De Novo Triacylglycerol Biosynthesis TG(18:2(9Z,12Z)/14:1(9Z)/20:2(11Z,14Z)) (SMP0033224, PW034126)

Organism: Homo sapiens
Category: Metabolite Pathway / Metabolic

Description:
A triglyceride (TG, triacylglycerol, TAG, or triacylglyceride) is an ester derived from glycerol and three fatty acids. Triglycerides are the main constituents of body fat in humans and other animals, as well as vegetable fat. They are also present in the blood to enable the bidirectional transference of adipose fat and blood glucose from the liver, and are a major component of human skin oils. (Wikipedia) De novo biosynthesis of triglycerides is also known as the phosphatidic acid pathway, and it is mainly associated with the liver and adipose tissue. All membrane-localized enzymes are coloured dark green in the image. First, dihydroxyacetone phosphate (or glycerone phosphate) from glycolysis is used by the cytosolic enzyme glycerol-3-phosphate dehydrogenase [NAD(+)] to synthesize sn-glycerol 3-phosphate. Second, the mitochondrial outer membrane enzyme glycerol-3-phosphate acyltransferase esterifies an acyl-group to the sn-1 position of sn-glycerol 3-phosphate to form 1-acyl-sn-glycerol 3-phosphate (lysophosphatidic acid or LPA). The next three steps are localized to the endoplasmic reticulum membrane. The enzyme 1-acyl-sn-glycerol-3-phosphate acyltransferase converts LPA into phosphatidic acid (1,2-diacyl-sn-glycerol 3-phosphate) by esterifying an acyl-group to the sn-2 position of the glycerol backbone. Next, magnesium-dependent phosphatidate phosphatase catalyzes the conversion of phosphatidic acid into diacylglycerol. Last, the enzyme diacylglycerol O-acyltransferase synthesizes triacylglycerol from diacylglycerol and a fatty acyl-CoA.

Proteins:
Glycerol-3-phosphate acyltransferase 1, mitochondrial (GPAM, Q9HCL2); Glycerol-3-phosphate dehydrogenase [NAD(+)], cytoplasmic (GPD1, P21695); 1-acyl-sn-glycerol-3-phosphate acyltransferase alpha (AGPAT1, Q99943); Diacylglycerol O-acyltransferase 1 (DGAT1, O75907); Phosphatidate phosphatase LPIN1 (LPIN1, Q14693)

Metabolites:
Coenzyme A; DG(18:2(9Z,12Z)/14:1(9Z)/0:0); Dihydroxyacetone phosphate; Eicosadienoyl-CoA; Glycerol 3-phosphate; Hydrogen Ion; LPA(18:2(9Z,12Z)/0:0); Linoleoyl-CoA; Myristoleoyl-CoA; NAD; NADH; PA(18:2(9Z,12Z)/14:1(9Z)); Phosphate; TG(18:2(9Z,12Z)/14:1(9Z)/20:2(11Z,14Z)); Water

Reactions:
1. NADH + Dihydroxyacetone phosphate + Hydrogen Ion => NAD + Glycerol 3-phosphate; catalyst: Glycerol-3-phosphate dehydrogenase [NAD(+)], cytoplasmic (GPD1)
2. Linoleoyl-CoA + Glycerol 3-phosphate => Coenzyme A + LPA(18:2(9Z,12Z)/0:0); catalyst: Glycerol-3-phosphate acyltransferase 1, mitochondrial (GPAM)
3. LPA(18:2(9Z,12Z)/0:0) + Myristoleoyl-CoA => Coenzyme A + PA(18:2(9Z,12Z)/14:1(9Z)); catalyst: 1-acyl-sn-glycerol-3-phosphate acyltransferase alpha (AGPAT1)
4. PA(18:2(9Z,12Z)/14:1(9Z)) + Water => DG(18:2(9Z,12Z)/14:1(9Z)/0:0) + Phosphate; catalyst: Phosphatidate phosphatase LPIN1 (LPIN1)
5. DG(18:2(9Z,12Z)/14:1(9Z)/0:0) + Eicosadienoyl-CoA => Coenzyme A + TG(18:2(9Z,12Z)/14:1(9Z)/20:2(11Z,14Z)); catalyst: Diacylglycerol O-acyltransferase 1 (DGAT1)

Linked pathways:
Glycolysis via Dihydroxyacetone phosphate

References:
PMID 18238778, PMID 21873652, PMID 16214399, PMID 8944226, PMID 24549054, PMID 7772607, PMID 14702039, PMID 17974005